Nostoc_sp__PCC_7120_net_KBase_model (jackmeersman/ComputationalBiologyResearch): Carotenoid biosynthesis
Organism: Nostoc sp. PCC 7120 = FACHB-418
5 reactions and 3 genes.
The model file names no subsystems; reactions are grouped by the subsystem or pathway that their identifiers have in BiGG, VMH, KEGG or MetaCyc, so a group may be only a fragment of its pathway.

reaction | equation | compartment | EC | gene rule | PMID
rxn01489_c0: Geranylgeranyl diphosphate geranylgeranyl diphosphate geranylgeranyltransferase | 2 Geranylgeranyl diphosphate => PPi + H+ + Prephytoene diphosphate | cytosol_0 | 2.5.1.32, 2.5.1.99 | kb|g.74.peg.1917 | -
rxn02945_c0: prephytoene diphosphate geranylgeranyl diphosphate geranylgeranyltransferase | Prephytoene diphosphate => PPi + H+ + 15-cis-Phytoene | cytosol_0 | 2.5.1.32 | kb|g.74.peg.1917 | -
rxn05031_c0: prephytoene diphosphate geranylgeranyl diphosphate geranylgeranyltransferase | Prephytoene diphosphate => PPi + H+ + Phytoene | cytosol_0 | 2.5.1.32 | kb|g.74.peg.1917 | -
rxn04757_c0: violaxanthin-neoxanthin isomerase (epoxide-opening) | Violaxanthin <=> Neoxanthin | cytosol_0 | 5.3.99.9 | kb|g.74.peg.3050 or kb|g.74.peg.5110 | -
rxn04760_c0: violaxanthin neoxanthin isomerase epoxide opening | 9'-cis-Neoxanthin <=> 9-cis-Violaxanthin | cytosol_0 | 5.3.99.9 | kb|g.74.peg.3050 or kb|g.74.peg.5110 | -

Genes: kb|g.74.peg.1917, kb|g.74.peg.3050, kb|g.74.peg.5110